# Metabolic pathways - Morus notabilis (part 10 of 12)
KEGG pathway mnt01100
Organism: Morus notabilis (Eukaryotes > Plants > Eudicots > Mulberry family)
Projected from a reference pathway through KEGG orthologs, so not all of it need apply to this organism.
Only part of this genome's gene assignments is listed here.

[Further reactions]
* Indolepyruvate <=> Indole-3-acetate. Indolepyruvate + NADPH + H+ + Oxygen <=> Indole-3-acetate + NADP+ + H2O + CO2 (R10181, EC 1.14.13.168). Catalysed by indole-3-pyruvate monooxygenase: 112090733, 112095029, 21384600, 21385766, 21394608, 21398992, 21402824, 21403356, 21403359, 21404700, 21407335.
* (Indol-3-yl)acetamide <=> Indole-3-acetate. (Indol-3-yl)acetamide + H2O <=> Indole-3-acetate + Ammonia (R03096, EC 3.5.1.4). Catalysed by amidase: 112094967, 112095176, 112095268, 21386018, 21407680, 21407681, 21407683.
* Indolylmethylthiohydroximate <=> Indolylmethyl-desulfoglucosinolate. Indolylmethylthiohydroximate + UDP-glucose <=> Indolylmethyl-desulfoglucosinolate + UDP (R08164, EC 2.4.1.195). Catalysed by N-hydroxythioamide S-beta-glucosyltransferase: 21389846, 21410438.
* L-Tryptophan <=> Indolepyruvate. L-Tryptophan + Pyruvate <=> Indolepyruvate + L-Alanine (R10180, EC 2.6.1.99). Catalysed by L-tryptophan---pyruvate aminotransferase: 21397691, 21410299.
* 3,4-Dihydroxy-L-phenylalanine <=> L-Tyrosine. Oxygen + 2 L-Tyrosine <=> 2 3,4-Dihydroxy-L-phenylalanine (R00031, EC 1.10.3.1). Catalysed by polyphenol oxidase: 21384900, 21384902, 21385499, 21385502, 21395351, 21395352, 21395353, 21395354, 21395356, 21395360.
* 3,4-Dihydroxy-L-phenylalanine <=> Dopaquinone. Oxygen + 2 3,4-Dihydroxy-L-phenylalanine <=> 2 Dopaquinone + 2 H2O (R00045, EC 1.10.3.1). Catalysed by polyphenol oxidase: 21384900, 21384902, 21385499, 21385502, 21395351, 21395352, 21395353, 21395354, 21395356, 21395360.
* 3-Hydroxyanthranilate <=> Cinnavalininate. 2 3-Hydroxyanthranilate + 4 Oxygen <=> Cinnavalininate + 2 Superoxide + 2 Hydrogen peroxide + 2 H+ (R02670, EC 1.11.1.6). Catalysed by catalase: 21384495, 21407574, 21411624.
* Nicotinate D-ribonucleotide <=> Nicotinate. Nicotinate D-ribonucleotide + Diphosphate + ADP + Orthophosphate <=> Nicotinate + 5-Phospho-alpha-D-ribose 1-diphosphate + ATP + H2O + H+ (R01724, EC 6.3.4.21). Catalysed by nicotinate phosphoribosyltransferase: 21394315.
* Nicotinate <=> Nicotinamide. Nicotinamide + H2O <=> Nicotinate + Ammonia (R01268, EC 3.5.1.19). Catalysed by nicotinamidase: 21385622, 21409414; nicotinamidase: 21390942.
* Nicotinate D-ribonucleotide <=> Deamino-NAD+. Deamino-NAD+ + H2O <=> AMP + Nicotinate D-ribonucleotide (R03004, EC 3.6.1.22, 3.6.1.9). Catalysed by ectonucleotide pyrophosphatase/phosphodiesterase family member 1/3: 21409889; NAD+ diphosphatase: 21389300.
* Nicotinate D-ribonucleotide <=> Nicotinate D-ribonucleoside. Nicotinate D-ribonucleotide + H2O <=> Nicotinate D-ribonucleoside + Orthophosphate (R03346, EC 3.1.3.5, 3.1.3.-). Catalysed by 5'/3'-nucleotidase: 112090528, 21387953, 21387954, 21396661, 21409921; pyrimidine and pyridine-specific 5'-nucleotidase: 21397059.
* Nicotinate D-ribonucleoside <=> Nicotinate. Nicotinate D-ribonucleoside + H2O <=> Nicotinate + D-Ribose (R10046, EC 3.2.2.3). Catalysed by uridine nucleosidase: 21398521, 21403245.
* NAD+ <=> NADP+. ATP + NAD+ <=> ADP + NADP+ (R00104, EC 2.7.1.23). Catalysed by NAD+ kinase: 112091034, 21396575, 21398421.
* NAD+ <=> Nicotinamide. NAD+ + Histone N6-acetyl-L-lysine + H2O <=> Nicotinamide + Histone-L-lysine + O-Acetyl-ADP-ribose + H+ (R10633, EC 2.3.1.286). Catalysed by NAD-dependent protein deacetylase/lipoamidase sirtuin 4: 21409774; NAD-dependent protein deacetylase sirtuin 6: 21401192.
* NAD+ <=> Nicotinamide. NAD+ + Protein N6-acetyl-L-lysine + H2O <=> Nicotinamide + Protein lysine + O-Acetyl-ADP-ribose + H+ (R10634, EC 2.3.1.286). Catalysed by NAD-dependent protein deacetylase/lipoamidase sirtuin 4: 21409774; NAD-dependent protein deacetylase sirtuin 6: 21401192.
* dGDP <=> dGTP. dGTP + Pyruvate <=> dGDP + Phosphoenolpyruvate (R01858, EC 2.7.1.40). Catalysed by pyruvate kinase: 112092871, 21385919, 21386264, 21386896, 21388698, 21394740, 21395754, 21396528, 21399852, 21405835, 21406082.
* dGDP <=> dGMP. ATP + dGMP <=> ADP + dGDP (R02090, EC 2.7.4.8). Catalysed by guanylate kinase: 21388452, 21394580.
* dCDP <=> dCMP. ATP + dCMP <=> ADP + dCDP (R01665, EC 2.7.4.14). Catalysed by UMP-CMP kinase: 21384561, 21406645, 21407392.
* dCDP <=> dCMP. dCDP + H2O <=> dCMP + Orthophosphate (R01667, EC 3.6.1.12). Catalysed by dCTP diphosphatase: 21386673, 21398339, 21398922.
* Links Enzyme N6-(lipoyl)lysine + 4-Methyl-2-oxopentanoate and [Dihydrolipoyllysine-residue (2-methylpropanoyl)transferase] S-(3-methylbutanoyl)dihydrolipoyllysine. 4-Methyl-2-oxopentanoate + Enzyme N6-(lipoyl)lysine <=> [Dihydrolipoyllysine-residue (2-methylpropanoyl)transferase] S-(3-methylbutanoyl)dihydrolipoyllysine + CO2 (R01702, EC 1.2.4.4). Catalysed by 2-oxoisovalerate dehydrogenase E1 component subunit alpha: 21403577; 2-oxoisovalerate dehydrogenase E1 component subunit beta: 21388555.
* (22S)-22-Hydroxycampest-4-en-3-one <=> Campest-4-en-3-one. Campest-4-en-3-one + Oxygen + [Reduced NADPH---hemoprotein reductase] <=> (22S)-22-Hydroxycampest-4-en-3-one + [Oxidized NADPH---hemoprotein reductase] + H2O (R07452, EC 1.14.14.178). Catalysed by steroid 22S-hydroxylase: 21395422; steroid 22S-hydroxylase: 21400684.
* 22alpha-Hydroxy-5alpha-campestan-3-one <=> 5alpha-Campestan-3-one. 5alpha-Campestan-3-one + Oxygen + [Reduced NADPH---hemoprotein reductase] <=> 22alpha-Hydroxy-5alpha-campestan-3-one + [Oxidized NADPH---hemoprotein reductase] + H2O (R07453, EC 1.14.14.178). Catalysed by steroid 22S-hydroxylase: 21395422; steroid 22S-hydroxylase: 21400684.
* 5alpha-Campestan-3-one <=> Campest-4-en-3-one. Campest-4-en-3-one + NADPH + H+ <=> 5alpha-Campestan-3-one + NADP+ (R07429, EC 1.3.1.22). Catalysed by steroid 5-alpha-reductase: 21406372.
* 6-Deoxoteasterone <=> 6-Deoxocathasterone. 6-Deoxocathasterone + Oxygen <=> 6-Deoxoteasterone + H2O (R07448, EC 1.14.-.-). Catalysed by 3-epi-6-deoxocathasterone 23-monooxygenase: 112094164; 3-epi-6-deoxocathasterone 23-monooxygenase: 21388039.
* 3-Dehydro-6-deoxoteasterone <=> 6-Deoxoteasterone. 6-Deoxoteasterone + [Reduced NADPH---hemoprotein reductase] + Oxygen <=> 3-Dehydro-6-deoxoteasterone + [Oxidized NADPH---hemoprotein reductase] + 2 H2O (R12965, EC 1.14.19.79). Catalysed by 3beta,22alpha-dihydroxysteroid 3-dehydrogenase: 21409069.
* 1,4-beta-D-Mannan <=> D-Mannose. 1,4-beta-D-Mannan + (n-1) H2O <=> n D-Mannose (R01332, EC 3.2.1.78). Catalysed by mannan endo-1,4-beta-mannosidase: 21387730, 21388280, 21395831, 21396804, 21404778, 21409392.
* GDP-mannose <=> GDP-L-gulose (R07672, EC 5.1.3.18). Catalysed by GDP-D-mannose 3', 5'-epimerase: 112092678, 21385667, 21396531.
* GDP-L-gulose <=> GDP-L-galactose (R07673, EC 5.1.3.-). Catalysed by GDP-D-mannose 3', 5'-epimerase: 112092678, 21385667, 21396531.
* Ascorbate <=> Dehydroascorbate. Oxygen + 2 Ascorbate <=> 2 Dehydroascorbate + 2 H2O (R00068, EC 1.10.3.3). Catalysed by L-ascorbate oxidase: 112090610, 21388637, 21388638, 21405336.
* Ascorbate <=> Monodehydroascorbate. NAD+ + 2 Ascorbate <=> NADH + 2 Monodehydroascorbate + H+ (R00095, EC 1.6.5.4). Catalysed by monodehydroascorbate reductase (NADH): 21393482, 21396944, 21403414, 21406966.
* Ascorbate <=> Dehydroascorbate. Ascorbate + Hydrogen peroxide <=> Dehydroascorbate + 2 H2O (R00644, EC 1.11.1.11). Catalysed by L-ascorbate peroxidase: 21385400, 21387990, 21394468, 21396537, 21407196, 21407716, 21409300, 21409302, 21409303.
* Ascorbate <=> Dehydroascorbate. Dehydroascorbate + 2 Glutathione <=> Glutathione disulfide + Ascorbate (R01108, EC 1.8.5.1). Catalysed by glutathione dehydrogenase/transferase: 21408127, 21409825.
* Ascorbate <=> Monodehydroascorbate. 2 Ascorbate + Hydrogen peroxide <=> 2 Monodehydroascorbate + 2 H2O (R09540, EC 1.11.1.11). Catalysed by L-ascorbate peroxidase: 21385400, 21387990, 21394468, 21396537, 21407196, 21407716, 21409300, 21409302, 21409303.
* Formate <=> CO2. Formate + NAD+ <=> H+ + CO2 + NADH (R00519, EC 1.17.1.9). Catalysed by formate dehydrogenase: 21391796.
* Oxalate <=> Oxalyl-CoA. ATP + Oxalate + CoA <=> AMP + Diphosphate + Oxalyl-CoA (R01558, EC 6.2.1.8). Catalysed by oxalate---CoA ligase: 112094512.
* 4-Guanidinobutanamide <=> 4-Guanidinobutanoate. 4-Guanidinobutanamide + H2O <=> 4-Guanidinobutanoate + Ammonia (R03180, EC 3.5.1.4). Catalysed by amidase: 112094967, 112095176, 112095268, 21386018, 21407680, 21407681, 21407683.
* Indole <=> L-Tryptophan. L-Serine + Indole <=> L-Tryptophan + H2O (R00674, EC 4.2.1.20). Catalysed by tryptophan synthase alpha chain: 21395763; tryptophan synthase beta chain: 21396082, 21400783; tryptophan synthase beta chain: 21393007.
* Pyridoxal phosphate <=> Pyridoxamine phosphate. Pyridoxamine phosphate + H2O + Oxygen <=> Pyridoxal phosphate + Ammonia + Hydrogen peroxide (R00277, EC 1.4.3.5). Catalysed by pyridoxamine 5'-phosphate oxidase: 21406240.
* Pyridoxamine phosphate <=> Pyridoxamine. ATP + Pyridoxamine <=> ADP + Pyridoxamine phosphate (R02493, EC 2.7.1.35). Catalysed by pyridoxine kinase: 21398646.
* Pyridoxamine phosphate <=> Pyridoxamine. Pyridoxamine + Orthophosphate <=> Pyridoxamine phosphate + H2O (R02494, EC 3.1.3.74). Catalysed by pyridoxal phosphate phosphatase PHOSPHO2: 21388051, 21391486, 21402457, 21404627, 21409875.
* D-Gluconic acid <=> 6-Phospho-D-gluconate. ATP + D-Gluconic acid <=> ADP + 6-Phospho-D-gluconate (R01737, EC 2.7.1.12). Catalysed by gluconokinase: 21396738.
* O-Phospho-L-serine <=> L-Cysteine. O-Phospho-L-serine + Hydrogen sulfide <=> L-Cysteine + Orthophosphate (R07274, EC 2.5.1.47). Catalysed by cysteine synthase: 21385072, 21387966, 21389623, 21389624, 21401204, 21403285.
* N-Formyl-4-amino-5-aminomethyl-2-methylpyrimidine <=> 4-Amino-5-aminomethyl-2-methylpyrimidine. N-Formyl-4-amino-5-aminomethyl-2-methylpyrimidine + H2O <=> 4-Amino-5-aminomethyl-2-methylpyrimidine + Formate (R11313, EC 3.5.1.-). Catalysed by formylaminopyrimidine deformylase / aminopyrimidine aminohydrolase: 21387714.
* 4-Amino-5-aminomethyl-2-methylpyrimidine <=> 4-Amino-5-hydroxymethyl-2-methylpyrimidine. 4-Amino-5-aminomethyl-2-methylpyrimidine + H2O <=> 4-Amino-5-hydroxymethyl-2-methylpyrimidine + Ammonia (R09993, EC 3.5.99.-). Catalysed by formylaminopyrimidine deformylase / aminopyrimidine aminohydrolase: 21387714; thiamine phosphate phosphatase / amino-HMP aminohydrolase: 21398954, 21398955, 21398959, 21398963, 21398964, 21407215.
* Androstenedione <=> 5alpha-Androstane-3,17-dione. 5alpha-Androstane-3,17-dione + NADP+ <=> Androstenedione + NADPH + H+ (R10242, EC 1.3.1.22). Catalysed by 3-oxo-5-alpha-steroid 4-dehydrogenase 3 / polyprenol reductase: 21395479.
* Estrone <=> Estradiol-17beta. Estradiol-17beta + NAD+ <=> Estrone + NADH + H+ (R02352, EC 1.1.1.62). Catalysed by 17beta-estradiol 17-dehydrogenase / very-long-chain 3-oxoacyl-CoA reductase: 21410235, 21410238, 21410239.
* Estriol <=> 16alpha-Hydroxyestrone. Estriol + NAD+ <=> 16alpha-Hydroxyestrone + NADH + H+ (R04681, EC 1.1.1.62). Catalysed by 17beta-estradiol 17-dehydrogenase / very-long-chain 3-oxoacyl-CoA reductase: 21410235, 21410238, 21410239.
* Estriol <=> 16alpha-Hydroxyestrone. Estriol + NADP+ <=> 16alpha-Hydroxyestrone + NADPH + H+ (R04682, EC 1.1.1.62). Catalysed by 17beta-estradiol 17-dehydrogenase / very-long-chain 3-oxoacyl-CoA reductase: 21410235, 21410238, 21410239.
* Estrone <=> Estradiol-17beta. Estradiol-17beta + NADP+ <=> Estrone + NADPH + H+ (R02353, EC 1.1.1.62). Catalysed by 17beta-estradiol 17-dehydrogenase / very-long-chain 3-oxoacyl-CoA reductase: 21410235, 21410238, 21410239.
* Thymidine <=> dTMP. ATP + Thymidine <=> ADP + dTMP (R01567, EC 2.7.1.21). Catalysed by thymidine kinase: 21387766, 21402944.
* dTMP <=> dTDP. dTDP + H2O <=> dTMP + Orthophosphate (R02092, EC 3.6.1.5). Catalysed by apyrase: 21385727; apyrase: 21396851.
* dTDP <=> dTTP. dTTP + H2O <=> dTDP + Orthophosphate (R02095, EC 3.6.1.5). Catalysed by apyrase: 21385727; apyrase: 21396851.
* dTTP <=> dTMP. dTTP + H2O <=> dTMP + Diphosphate (R11323, EC 3.6.1.9). Catalysed by ectonucleotide pyrophosphatase/phosphodiesterase family member 1/3: 21409889.
* Thymidine <=> dTMP. dTMP + H2O <=> Thymidine + Orthophosphate (R01569, EC 3.1.3.5, 3.1.3.89). Catalysed by 5'/3'-nucleotidase: 112090528, 21387953, 21387954, 21396661, 21409921; 5'-deoxynucleotidase: 112090648, 112094974, 21405778.
* 8-Amino-7-oxononanoate <=> 7,8-Diaminononanoate. Spermidine + 8-Amino-7-oxononanoate <=> N-(3-Aminopropyl)-4-aminobutanal + 7,8-Diaminononanoate (R13517, EC 2.6.1.127). Catalysed by bifunctional dethiobiotin synthetase / spermidine---8-amino-7-oxononanoate transaminase: 21405690.
* 7,8-Diaminononanoate <=> 8-Amino-7-(carboxyamino)nonanoate. 7,8-Diaminononanoate + CO2 <=> 8-Amino-7-(carboxyamino)nonanoate (R12933, EC 6.3.3.3). Catalysed by bifunctional dethiobiotin synthetase / spermidine---8-amino-7-oxononanoate transaminase: 21405690.
* Biotin <=> Biotinyl-5'-AMP. ATP + Biotin <=> Diphosphate + Biotinyl-5'-AMP (R01074, EC 6.3.4.10, 6.3.4.11, 6.3.4.15, 6.3.4.9). Catalysed by biotin---protein ligase: 21403054.
* Biotinyl-5'-AMP <=> Holo-[carboxylase]. Biotinyl-5'-AMP + Apo-[carboxylase] <=> AMP + Holo-[carboxylase] (R05145, EC 6.3.4.10, 6.3.4.11, 6.3.4.15, 6.3.4.9). Catalysed by biotin---protein ligase: 21403054.
* Allantoate <=> (S)-Ureidoglycine. Allantoate + H2O <=> (S)-Ureidoglycine + Ammonia + CO2 (R02423, EC 3.5.3.9). Catalysed by allantoate deiminase: 21388391.
* (S)-Ureidoglycine <=> (S)-Ureidoglycolate. (S)-Ureidoglycine + H2O <=> (S)-Ureidoglycolate + Ammonia (R05554, EC 3.5.3.26). Catalysed by (S)-ureidoglycine aminohydrolase: 21406162.
* (S)-Ureidoglycolate <=> Ammonia + Glyoxylate. (S)-Ureidoglycolate + H2O <=> Glyoxylate + 2 Ammonia + CO2 (R00469, EC 3.5.1.116). Catalysed by ureidoglycolate amidohydrolase: 21399412.
* Urea <=> HCO3-. Urea + 2 H2O <=> HCO3- + 2 Ammonia (R13420, EC 3.5.1.5). Catalysed by urease: 21390171.
* HCO3- <=> CO2. HCO3- + H+ <=> CO2 + H2O (R10092, EC 4.2.1.1). Catalysed by carbonic anhydrase: 112093817, 21394642, 21398129, 21403404, 21410380; carbonic anhydrase: 21390917, 21390920, 21398479, 21398480, 21399596, 21399601, 21405385, 21405386.
* Starch <=> Dextrin. Starch <=> Dextrin + Maltose (R02112, EC 3.2.1.1, 3.2.1.2). Catalysed by alpha-amylase: 21389771, 21389772, 21394903, 21403885, 21403957; beta-amylase: 21386208, 21391214, 21394621, 21400287, 21400288, 21401263, 21406136.
* Maltodextrin <=> Maltose. Maltodextrin + H2O <=> Maltose (R11262, EC 3.2.1.1, 3.2.1.2). Catalysed by alpha-amylase: 21389771, 21389772, 21394903, 21403885, 21403957; beta-amylase: 21386208, 21391214, 21394621, 21400287, 21400288, 21401263, 21406136.
* Maltose <=> D-Glucose. Maltose + H2O <=> 2 D-Glucose (R00028, EC 3.2.1.20). Catalysed by alpha-glucosidase: 21408604.
* Maltose <=> D-Glucose. Amylose + n D-Glucose <=> n Maltose (R05196, EC 2.4.1.25). Catalysed by 4-alpha-glucanotransferase: 21402976, 21410504.
* 6-Pyruvoyltetrahydropterin <=> 6-Lactoyl-5,6,7,8-tetrahydropterin. 6-Lactoyl-5,6,7,8-tetrahydropterin + NADP+ <=> 6-Pyruvoyltetrahydropterin + NADPH + H+ (R04285, EC 1.1.1.184). Catalysed by carbonyl reductase 1: 21394861, 21403286.
* 7,8-Dihydrobiopterin <=> Sepiapterin. 7,8-Dihydrobiopterin + NADP+ <=> Sepiapterin + NADPH + H+ (R02975, EC 1.1.1.184). Catalysed by carbonyl reductase 1: 21394861, 21403286.
* 4a-Hydroxytetrahydrobiopterin <=> Dihydrobiopterin. 4a-Hydroxytetrahydrobiopterin <=> Dihydrobiopterin + H2O (R04734, EC 4.2.1.96). Catalysed by 4a-hydroxytetrahydrobiopterin dehydratase: 21393931, 21400124.
* O-Acetyl-L-serine <=> S-Sulfo-L-cysteine. O-Acetyl-L-serine + Thiosulfate <=> S-Sulfo-L-cysteine + Acetate (R03132, EC 2.5.1.144). Catalysed by S-sulfo-L-cysteine synthase (O-acetyl-L-serine-dependent): 21386527.
* Naringenin <=> Naringenin 7-O-beta-D-glucoside. Naringenin 7-O-beta-D-glucoside + H2O <=> Naringenin + beta-D-Glucose (R13081, EC 3.2.1.21). Catalysed by beta-glucosidase: 112093122, 21392687, 21397856, 21397857, 21399209, 21403136, 21404893; beta-glucosidase: 21396076, 21400400.
* Apigenin <=> Luteolin. Apigenin + [Reduced NADPH---hemoprotein reductase] + Oxygen <=> Luteolin + [Oxidized NADPH---hemoprotein reductase] + H2O (R06537, EC 1.14.14.82). Catalysed by flavonoid 3'-monooxygenase: 21388201, 21388202.
* Tyramine <=> 4-Hydroxyphenylacetaldehyde. Tyramine + H2O + Oxygen <=> 4-Hydroxyphenylacetaldehyde + Ammonia + Hydrogen peroxide (R02382, EC 1.4.3.21). Catalysed by primary-amine oxidase: 21395595, 21395599, 21395600, 21397679, 21406007, 21406008, 21410311.
* Very-long-chain acyl-CoA <=> Very-long-chain trans-2,3-dehydroacyl-CoA. Very-long-chain acyl-CoA + NADP+ <=> Very-long-chain trans-2,3-dehydroacyl-CoA + NADPH + H+ (R10828, EC 1.3.1.93). Catalysed by very-long-chain enoyl-CoA reductase: 21394038.
* 1,3-Diaminopropane <=> 3-Aminopropanal. 1,3-Diaminopropane + Oxygen + H2O <=> 3-Aminopropanal + Ammonia + Hydrogen peroxide (R03139, EC 1.4.3.21). Catalysed by primary-amine oxidase: 21395595, 21395599, 21395600, 21397679, 21406007, 21406008, 21410311.
* (S)-4-Hydroxymandelonitrile <=> Dhurrin. Dhurrin + H2O <=> (S)-4-Hydroxymandelonitrile + beta-D-Glucose (R10035, EC 3.2.1.21). Catalysed by beta-glucosidase: 112091302, 112091394, 112092781, 112093247, 112094672, 21385982, 21390079, 21390946, 21395039, 21401354, 21401355, 21401356, 21402010, 21402017, 21404003, 21406440, 21408363; beta-glucosidase: 112093122, 21392687, 21397856, 21397857, 21399209, 21403136, 21404893; beta-glucosidase: 21396076, 21400400.
* Sphinganine <=> Sphinganine 1-phosphate. ATP + Sphinganine <=> ADP + Sphinganine 1-phosphate (R02976, EC 2.7.1.91). Catalysed by sphingosine kinase: 21389821.
* Sphinganine 1-phosphate <=> Ethanolamine phosphate. Sphinganine 1-phosphate <=> Ethanolamine phosphate + Hexadecanal (R02464, EC 4.1.2.27). Catalysed by sphinganine-1-phosphate aldolase: 21400455.
* Sphinganine <=> Dihydroceramide. Dihydroceramide + H2O <=> Fatty acid + Sphinganine (R06518, EC 3.5.1.23). Catalysed by dihydroceramidase: 21400144, 21404485; neutral ceramidase: 21394917, 21404913, 21406380.
* Dihydroceramide <=> Phytoceramide. Dihydroceramide + 2 Ferrocytochrome b5 + Oxygen + 2 H+ <=> Phytoceramide + 2 Ferricytochrome b5 + H2O (R06526, EC 1.14.18.5). Catalysed by sphinganine C4-monooxygenase: 21384805, 21384806, 21386731, 21386735, 21386736, 21386737, 21386739, 21389946.
* Sphinganine <=> Phytosphingosine. Sphinganine + 2 Ferrocytochrome b5 + Oxygen + 2 H+ <=> Phytosphingosine + 2 Ferricytochrome b5 + H2O (R06525, EC 1.14.18.5). Catalysed by sphinganine C4-monooxygenase: 21384805, 21384806, 21386731, 21386735, 21386736, 21386737, 21386739, 21389946.
* Phytosphingosine <=> Phytoceramide. Phytoceramide + H2O <=> Fatty acid + Phytosphingosine (R06528, EC 3.5.1.23). Catalysed by neutral ceramidase: 21394917, 21404913, 21406380.
* N-Acylsphingosine <=> Ceramide 1-phosphate. ATP + N-Acylsphingosine <=> ADP + Ceramide 1-phosphate (R01495, EC 2.7.1.138). Catalysed by ceramide kinase: 21385742.
* N-Acylsphingosine <=> Sphingosine. Acyl-CoA + Sphingosine <=> CoA + N-Acylsphingosine (R01496, EC 2.3.1.291, 2.3.1.297). Catalysed by very-long-chain ceramide synthase: 21388795, 21409185; ceramide synthase: 21410145.
* N-Acylsphingosine <=> Glucosylceramide. Glucosylceramide + H2O <=> D-Glucose + N-Acylsphingosine (R01498, EC 3.2.1.45). Catalysed by non-lysosomal glucosylceramidase: 21393381, 21394234, 21408202.
* S-(Hydroxymethyl)glutathione <=> S-Formylglutathione. S-(Hydroxymethyl)glutathione + NAD+ <=> S-Formylglutathione + NADH + H+ (R06983, EC 1.1.1.284). Catalysed by S-(hydroxymethyl)glutathione dehydrogenase / alcohol dehydrogenase: 112091578, 112094712, 21394915, 21394916, 21395940, 21398977.
* S-Formylglutathione <=> Formate. S-Formylglutathione + H2O <=> Formate + Glutathione (R00527, EC 3.1.2.12). Catalysed by S-formylglutathione hydrolase: 112090372, 21383792.
* (GlcNAc)2 (Man)5 (Asn)1 <=> (GlcNAc)3 (Man)5 (Asn)1. UDP-N-acetyl-D-glucosamine + G00012 <=> UDP + G00013 (R05983, EC 2.4.1.101). Catalysed by alpha-1,3-mannosyl-glycoprotein beta-1,2-N-acetylglucosaminyltransferase: 21396885.
* D-Galacturonate <=> 1-Phospho-alpha-D-galacturonate. ATP + D-Galacturonate <=> ADP + 1-Phospho-alpha-D-galacturonate (R01980, EC 2.7.1.44). Catalysed by galacturonokinase: 21390705.
* Molybdoenzyme molybdenum cofactor <=> Thio-molybdenum cofactor. Molybdoenzyme molybdenum cofactor + L-Cysteine + Reduced acceptor + H+ <=> Thio-molybdenum cofactor + L-Alanine + H2O + Acceptor (R11583, EC 2.8.1.9). Catalysed by molybdenum cofactor sulfurtransferase: 21399319.
* Dopamine <=> 3,4-Dihydroxyphenylacetaldehyde. Dopamine + H2O + Oxygen <=> 3,4-Dihydroxyphenylacetaldehyde + Ammonia + Hydrogen peroxide (R04300, EC 1.4.3.21). Catalysed by primary-amine oxidase: 21395595, 21395599, 21395600, 21397679, 21406007, 21406008, 21410311.
* gamma-L-Glutamyl-L-cysteine <=> 5-Oxoproline + L-Cysteine (R02743, EC 4.3.2.9). Catalysed by gamma-glutamylcyclotransferase, plant: 21402790, 21405139.
* 5-Oxoproline <=> L-Glutamate. ATP + 5-Oxoproline + 2 H2O <=> ADP + Orthophosphate + L-Glutamate (R00251, EC 3.5.2.9). Catalysed by 5-oxoprolinase (ATP-hydrolysing): 21384957.
* Propanoate <=> Propanoyl-CoA. ATP + Propanoate + CoA <=> AMP + Diphosphate + Propanoyl-CoA (R00925, EC 6.2.1.1). Catalysed by acetyl-CoA synthetase: 21390971.
* D-Tagatose 6-phosphate <=> D-Tagatose 1,6-bisphosphate. D-Tagatose 6-phosphate + ATP <=> D-Tagatose 1,6-bisphosphate + ADP (R03236, EC 2.7.1.11). Catalysed by 6-phosphofructokinase 1: 21384842, 21388958, 21389326, 21391915, 21400931, 21408961.
* D-Tagatose 6-phosphate <=> D-Tagatose 1,6-bisphosphate. CTP + D-Tagatose 6-phosphate <=> CDP + D-Tagatose 1,6-bisphosphate (R03237, EC 2.7.1.11). Catalysed by 6-phosphofructokinase 1: 21384842, 21388958, 21389326, 21391915, 21400931, 21408961.
* D-Tagatose 6-phosphate <=> D-Tagatose 1,6-bisphosphate. UTP + D-Tagatose 6-phosphate <=> UDP + D-Tagatose 1,6-bisphosphate (R03238, EC 2.7.1.11). Catalysed by 6-phosphofructokinase 1: 21384842, 21388958, 21389326, 21391915, 21400931, 21408961.
* D-Tagatose 6-phosphate <=> D-Tagatose 1,6-bisphosphate. ITP + D-Tagatose 6-phosphate <=> IDP + D-Tagatose 1,6-bisphosphate (R03239, EC 2.7.1.11). Catalysed by 6-phosphofructokinase 1: 21384842, 21388958, 21389326, 21391915, 21400931, 21408961.
* D-myo-Inositol 1,4,5-trisphosphate <=> 1D-myo-Inositol 1,4-bisphosphate. D-myo-Inositol 1,4,5-trisphosphate + H2O <=> 1D-myo-Inositol 1,4-bisphosphate + Orthophosphate (R03394, EC 3.1.3.56). Catalysed by type I inositol polyphosphate 5-phosphatase IP5P1/2: 21406091.
* 1D-myo-Inositol 1,4-bisphosphate <=> myo-Inositol 4-phosphate. 1D-myo-Inositol 1,4-bisphosphate + H2O <=> myo-Inositol 4-phosphate + Orthophosphate (R03393, EC 3.1.3.57). Catalysed by 3'(2'), 5'-bisphosphate nucleotidase / inositol polyphosphate 1-phosphatase: 21403578.
* myo-Inositol 4-phosphate <=> myo-Inositol. myo-Inositol 4-phosphate + H2O <=> myo-Inositol + Orthophosphate (R01186, EC 3.1.3.25). Catalysed by myo-inositol-1(or 4)-monophosphatase: 21401440; inositol-phosphate phosphatase / L-galactose 1-phosphate phosphatase: 21387774; inositol-phosphate phosphatase / L-galactose 1-phosphate phosphatase / histidinol-phosphatase: 21384156.
* D-myo-Inositol 1,4,5-trisphosphate <=> 1D-myo-Inositol 1,3,4,5-tetrakisphosphate. 1D-myo-Inositol 1,3,4,5-tetrakisphosphate + H2O <=> D-myo-Inositol 1,4,5-trisphosphate + Orthophosphate (R03434, EC 3.1.3.62). Catalysed by multiple inositol-polyphosphate phosphatase / 2,3-bisphosphoglycerate 3-phosphatase: 21390348.
* 1D-myo-Inositol 1,3,4,5-tetrakisphosphate <=> 1D-myo-Inositol 1,3,4-trisphosphate. ATP + 1D-myo-Inositol 1,3,4-trisphosphate <=> ADP + 1D-myo-Inositol 1,3,4,5-tetrakisphosphate (R03428, EC 2.7.1.159). Catalysed by inositol-1,3,4-trisphosphate 5/6-kinase / inositol-tetrakisphosphate 1-kinase: 21386897, 21400765, 21402601, 21408206; inositol-1,3,4-trisphosphate 5/6-kinase: 21384112, 21385688.
* D-myo-Inositol 1,4,5-trisphosphate <=> 1D-myo-Inositol 1,4,5,6-tetrakisphosphate. ATP + D-myo-Inositol 1,4,5-trisphosphate <=> ADP + 1D-myo-Inositol 1,4,5,6-tetrakisphosphate (R05800, EC 2.7.1.151). Catalysed by inositol-polyphosphate multikinase: 21388124.
* 1D-myo-Inositol 1,4,5,6-tetrakisphosphate <=> 1D-myo-Inositol 1,3,4,5,6-pentakisphosphate. ATP + 1D-myo-Inositol 1,4,5,6-tetrakisphosphate <=> ADP + 1D-myo-Inositol 1,3,4,5,6-pentakisphosphate (R05801, EC 2.7.1.151). Catalysed by inositol-polyphosphate multikinase: 21388124.
* 1D-myo-Inositol 3-phosphate <=> myo-Inositol. ATP + myo-Inositol <=> ADP + 1D-myo-Inositol 3-phosphate (R07279, EC 2.7.1.64). Catalysed by 1D-myo-inositol 3-kinase: 21404842.
* Agmatine <=> N-Carbamoylputrescine. Agmatine + H2O <=> N-Carbamoylputrescine + Ammonia (R01416, EC 3.5.3.12). Catalysed by agmatine deiminase: 21388793.
* N-Carbamoylputrescine <=> Putrescine. N-Carbamoylputrescine + H2O <=> Putrescine + CO2 + Ammonia (R01152, EC 3.5.1.53). Catalysed by N-carbamoylputrescine amidase: 21405145.
* 4-Aminobutyraldehyde <=> 4-Aminobutanoate. 4-Aminobutyraldehyde + NADP+ + H2O <=> 4-Aminobutanoate + NADPH + H+ (R01986, EC 1.2.1.3). Catalysed by aldehyde dehydrogenase (NAD+): 21387703, 21391306, 21396538, 21398109, 21398387, 21409433, 21410404; aldehyde dehydrogenase family 7 member A1: 21410030.
* 4-Aminobutyraldehyde <=> 4-Aminobutanoate. 4-Aminobutyraldehyde + NAD+ + H2O <=> 4-Aminobutanoate + NADH + H+ (R02549, EC 1.2.1.3). Catalysed by aldehyde dehydrogenase (NAD+): 21387703, 21391306, 21396538, 21398109, 21398387, 21409433, 21410404; aldehyde dehydrogenase family 7 member A1: 21410030.
* N-Methylputrescine <=> 1-Methylpyrrolinium. N-Methylputrescine + Oxygen + H+ <=> 1-Methylpyrrolinium + Hydrogen peroxide + Ammonia (R04027, EC 1.4.3.21). Catalysed by primary-amine oxidase: 21395595, 21395599, 21395600, 21397679, 21406007, 21406008, 21410311.
* Spermidine <=> 1,3-Diaminopropane + 4-Aminobutyraldehyde. Spermidine + Oxygen + H2O <=> 1,3-Diaminopropane + 4-Aminobutyraldehyde + Hydrogen peroxide (R01914, EC 1.5.3.14). Catalysed by polyamine oxidase: 21388171.
* Spermidine <=> Putrescine. Spermidine + Oxygen + H2O <=> Putrescine + 3-Aminopropanal + Hydrogen peroxide (R09077, EC 1.5.3.17). Catalysed by polyamine oxidase: 21395916.
* 3,4-Dihydroxymandelaldehyde <=> 3,4-Dihydroxyphenylethyleneglycol. 3,4-Dihydroxyphenylethyleneglycol + NAD+ <=> 3,4-Dihydroxymandelaldehyde + NADH + H+ (R04880, EC 1.1.1.1). Catalysed by S-(hydroxymethyl)glutathione dehydrogenase / alcohol dehydrogenase: 112091578, 112094712, 21394915, 21394916, 21395940, 21398977; alcohol dehydrogenase class-P: 21384487, 21387053, 21389646, 21389650, 21398466.
* L-Glutamate 5-semialdehyde <=> L-Glutamate. L-Glutamate 5-semialdehyde + NAD+ + H2O <=> L-Glutamate + NADH + H+ (R00245, EC 1.2.1.88). Catalysed by 1-pyrroline-5-carboxylate dehydrogenase: 21391025.
* 3'-Phosphoadenylyl sulfate <=> Adenylyl sulfate. 3'-Phosphoadenylyl sulfate + H2O <=> Adenylyl sulfate + Orthophosphate (R00508, EC 3.1.3.7). Catalysed by 3'(2'), 5'-bisphosphate nucleotidase: 21385968, 21389808, 21393503; 3'(2'), 5'-bisphosphate nucleotidase / inositol polyphosphate 1-phosphatase: 21403578.
* alpha-D-Galactose 1-phosphate <=> UDP-alpha-D-galactose. UTP + alpha-D-Galactose 1-phosphate <=> Diphosphate + UDP-alpha-D-galactose (R00502, EC 2.7.7.64). Catalysed by UDP-sugar pyrophosphorylase: 21387354.
* UDP-L-arabinose <=> UDP-L-arabinofuranose (R09009, EC 5.4.99.30). Catalysed by reversibly glycosylated polypeptide / UDP-arabinopyranose mutase: 21398211, 21401152, 21409110.
* Arabinan <=> L-Arabinose. Arabinan + H2O <=> Arabinan + L-Arabinose (R01762, EC 3.2.1.55). Catalysed by alpha-L-arabinofuranosidase: 21410539.
* UDP-D-galacturonate <=> Pectin. n UDP-D-galacturonate <=> n UDP + Pectin (R05191, EC 2.4.1.43). Catalysed by alpha-1,4-galacturonosyltransferase: 21389995, 21390421, 21392982, 21399719, 21400943, 21403650, 21405005, 21405558, 21410910.
* Lactose <=> alpha-D-Glucose + D-Galactose. Lactose + H2O <=> alpha-D-Glucose + D-Galactose (R01678, EC 3.2.1.23). Catalysed by beta-galactosidase: 21406722; beta-galactosidase: 21388590.
* UDP-alpha-D-galactose <=> alpha-D-Galactosyl-(1->3)-1D-myo-inositol. UDP-alpha-D-galactose + myo-Inositol <=> UDP + alpha-D-Galactosyl-(1->3)-1D-myo-inositol (R01192, EC 2.4.1.123). Catalysed by inositol 3-alpha-galactosyltransferase: 21401744, 21401843, 21408827, 21408829, 21408830, 21408831, 21410366.
* alpha-D-Galactosyl-(1->3)-1D-myo-inositol <=> Raffinose. alpha-D-Galactosyl-(1->3)-1D-myo-inositol + Sucrose <=> myo-Inositol + Raffinose (R02411, EC 2.4.1.82). Catalysed by raffinose synthase: 21394444, 21397697, 21400990, 21403439, 21406514.
* Raffinose <=> Sucrose. Raffinose + H2O <=> D-Galactose + Sucrose (R01103, EC 3.2.1.22). Catalysed by alpha-galactosidase: 21387791, 21394497, 21395362, 21405832.
* Raffinose <=> Melibiose. Raffinose + H2O <=> Melibiose + D-Fructose (R02410, EC 3.2.1.26). Catalysed by beta-fructofuranosidase: 21386919, 21388593, 21401980, 21402108; beta-fructofuranosidase: 21386769, 21389419, 21390259, 21392343, 21401285, 21401851.
* Melibiose <=> D-Glucose. Melibiose + H2O <=> D-Galactose + D-Glucose (R01101, EC 3.2.1.22). Catalysed by alpha-galactosidase: 21387791, 21394497, 21395362, 21405832.
* Raffinose <=> Stachyose. alpha-D-Galactosyl-(1->3)-1D-myo-inositol + Raffinose <=> myo-Inositol + Stachyose (R03418, EC 2.4.1.67). Catalysed by stachyose synthetase: 21393043.
* Stachyose <=> D-Gal alpha 1->6D-Gal alpha 1->6D-Glucose. Stachyose + H2O <=> D-Gal alpha 1->6D-Gal alpha 1->6D-Glucose + D-Fructose (R03635, EC 3.2.1.26). Catalysed by beta-fructofuranosidase: 21386919, 21388593, 21401980, 21402108; beta-fructofuranosidase: 21386769, 21389419, 21390259, 21392343, 21401285, 21401851.
* D-Gal alpha 1->6D-Gal alpha 1->6D-Glucose <=> D-Galactose. D-Gal alpha 1->6D-Gal alpha 1->6D-Glucose + H2O <=> D-Galactose + Melibiose (R05549, EC 3.2.1.22). Catalysed by alpha-galactosidase: 21387791, 21394497, 21395362, 21405832.
* Raffinose <=> Stachyose. Stachyose + H2O <=> Raffinose + D-Galactose (R03634, EC 3.2.1.22). Catalysed by alpha-galactosidase: 21387791, 21394497, 21395362, 21405832.
* 1-Alkyl-2-acylglycerol <=> 1-Alkyl-2-acylglycerophosphoethanolamine. CDP-ethanolamine + 1-Alkyl-2-acylglycerol <=> CMP + 1-Alkyl-2-acylglycerophosphoethanolamine (R06364, EC 2.7.8.1). Catalysed by ethanolaminephosphotransferase: 21409196.
